One subsystem of KBase model GCF_000007025.1, a genome-scale metabolic model of Rickettsia conorii str. Malish 7: 9 reactions and 4 genes.
The model file names no subsystems; reactions are grouped by the subsystem or pathway that their identifiers have in BiGG, VMH, KEGG or MetaCyc, so a group may be only a fragment of its pathway.

1. N-Carbamoyl-L-aspartate amidohydrolase, EC 3.5.1.7
   CO2 + NH3 + L-Aspartate => H2O + 2 H+ + N-Carbamoyl-L-aspartate  (cytosol)

2. L-Alanine:NAD+ oxidoreductase (deaminating), EC 1.4.1.1
   NADH + NH3 + Pyruvate + H+ => H2O + NAD + L-Alanine  (cytosol)

3. L-Aspartate:ammonia ligase (AMP-forming), EC 6.3.1.1, 6.3.5.4
   ATP + NH3 + L-Aspartate => PPi + AMP + 2 H+ + L-Asparagine  (cytosol)

4. L-Glutamate:NAD+ oxidoreductase (deaminating), EC 1.4.1.2, 1.4.1.3, 1.4.1.4
   H2O + NAD + L-Glutamate <=> NADH + NH3 + 2-Oxoglutarate + H+  (cytosol)
   Genes: RC_RS05825

5. L-Aspartate:2-oxoglutarate aminotransferase, EC 2.6.1.1
   2-Oxoglutarate + L-Aspartate <=> L-Glutamate + Oxaloacetate  (cytosol)
   Genes: RC_RS00620

6. L-Glutamate:ammonia ligase (ADP-forming), EC 6.3.1.2
   ATP + NH3 + L-Glutamate => ADP + Phosphate + L-Glutamine + H+  (cytosol)
   Genes: RC_RS03370

7. L-Glutamate:NADP+ oxidoreductase (transaminating), EC 1.4.1.13
   NADP + 2 L-Glutamate <=> NADPH + 2-Oxoglutarate + L-Glutamine + H+  (cytosol)
   Genes: RC_RS00025

8. L-glutamine:D-fructose-6-phosphate isomerase (deaminating), EC 2.6.1.16
   L-Glutamine + D-fructose-6-phosphate => L-Glutamate + D-Glucosamine phosphate  (cytosol)

9. L-glutamate 1-carboxy-lyase (4-aminobutanoate-forming), EC 4.1.1.15
   L-Glutamate + H+ => CO2 + GABA  (cytosol)

Subsystem: Alanine, aspartate and glutamate metabolism